Organism: Homo sapiens
Category: Metabolic

## Summary
A triglyceride (TG, triacylglycerol, TAG, or triacylglyceride) is an ester derived from glycerol and three fatty acids. Triglycerides are the main constituents of body fat in humans and other animals, as well as vegetable fat. They are also present in the blood to enable the bidirectional transference of adipose fat and blood glucose from the liver, and are a major component of human skin oils. (Wikipedia) De novo biosynthesis of triglycerides is also known as the phosphatidic acid pathway, and it is mainly associated with the liver and adipose tissue. All membrane-localized enzymes are coloured dark green in the image. First, dihydroxyacetone phosphate (or glycerone phosphate) from glycolysis is used by the cytosolic enzyme glycerol-3-phosphate dehydrogenase [NAD(+)] to synthesize sn-glycerol 3-phosphate. Second, the mitochondrial outer membrane enzyme glycerol-3-phosphate acyltransferase esterifies an acyl-group to the sn-1 position of sn-glycerol 3-phosphate to form 1-acyl-sn-glycerol 3-phosphate (lysophosphatidic acid or LPA). The next three steps are localized to the endoplasmic reticulum membrane. The enzyme 1-acyl-sn-glycerol-3-phosphate acyltransferase converts LPA into phosphatidic acid (1,2-diacyl-sn-glycerol 3-phosphate) by esterifying an acyl-group to the sn-2 position of the glycerol backbone. Next, magnesium-dependent phosphatidate phosphatase catalyzes the conversion of phosphatidic acid into diacylglycerol. Last, the enzyme diacylglycerol O-acyltransferase synthesizes triacylglycerol from diacylglycerol and a fatty acyl-CoA.

## Reactions
1. NADH + Dihydroxyacetone phosphate + Hydrogen Ion => NAD + Glycerol 3-phosphate; enzyme: Glycerol-3-phosphate dehydrogenase [NAD(+)], cytoplasmic (GPD1)
2. Isoheneicosanoyl-CoA + Glycerol 3-phosphate => Coenzyme A + LPA(i-21:0/0:0); enzyme: Glycerol-3-phosphate acyltransferase 1, mitochondrial (GPAM)
3. Heptadecanoyl-CoA + LPA(i-21:0/0:0) => Coenzyme A + PA(i-21:0/17:0); enzyme: 1-acyl-sn-glycerol-3-phosphate acyltransferase alpha (AGPAT1)
4. Water + PA(i-21:0/17:0) => DG(i-21:0/17:0/0:0) + Phosphate; enzyme: Phosphatidate phosphatase LPIN1 (LPIN1)
5. DG(i-21:0/17:0/0:0) + Pentadecanoyl-CoA => Coenzyme A + TG(i-21:0/17:0/15:0); enzyme: Diacylglycerol O-acyltransferase 1 (DGAT1)

## Linked pathways
Glycolysis via Dihydroxyacetone phosphate

## Proteins
Glycerol-3-phosphate acyltransferase 1, mitochondrial (GPAM, Q9HCL2); Glycerol-3-phosphate dehydrogenase [NAD(+)], cytoplasmic (GPD1, P21695); 1-acyl-sn-glycerol-3-phosphate acyltransferase alpha (AGPAT1, Q99943); Diacylglycerol O-acyltransferase 1 (DGAT1, O75907); Phosphatidate phosphatase LPIN1 (LPIN1, Q14693)

## Metabolites
Coenzyme A; DG(i-21:0/17:0/0:0); Dihydroxyacetone phosphate; Glycerol 3-phosphate; Heptadecanoyl-CoA; Hydrogen Ion; Isoheneicosanoyl-CoA; LPA(i-21:0/0:0); NAD; NADH; PA(i-21:0/17:0); Pentadecanoyl-CoA; Phosphate; TG(i-21:0/17:0/15:0); Water

## References
PMID 18238778, PMID 21873652, PMID 16214399, PMID 8944226, PMID 24549054, PMID 7772607, PMID 14702039, PMID 17974005

Pathway: De Novo Triacylglycerol Biosynthesis TG(i-21:0/17:0/15:0) (SMP0040886, PW041790)